Glyoxylate and dicarboxylate metabolism in Staphylococcus aureus A9781
Subsystem of AGORA2 Staphylococcus aureus A9781, a genome-scale metabolic model of Staphylococcus aureus A9781, version 2.01. It holds 7 reactions and 9 genes.

- Formate + Nicotinamide adenine dinucleotide => Carbon dioxide + Nicotinamide adenine dinucleotide - reduced in the cytosol. Formate Dehydrogenase (EC 1.2.1.2), encoded by SAOG_RS12085 or SAOG_RS08925 or SAOG_RS11945.
- Carbon dioxide + glycolaldehyde => proton + 3-hydroxypyruvate in the cytosol. Glycoaldehyde:CO2 ligase (EC 4.1.1.40), no gene assigned.
- Oxidized ferredoxin + 2 L-glutamate <=> 2-Oxoglutarate + Reduced ferredoxin + L-glutamine in the cytosol. glu-L[c]:ferredoxin oxidoreductase (transaminating) (EC 1.4.7.1), encoded by 553596.3.1709_5.peg.
- glyoxylate + Water + Nicotinamide adenine dinucleotide => 2 proton + Nicotinamide adenine dinucleotide - reduced + oxalate(2-) in the cytosol. Glyoxylate Oxidase, encoded by SAOG_RS05435 or SAOG_RS08290.
- glyoxylate + proton + Nicotinamide adenine dinucleotide - reduced => glycolate + Nicotinamide adenine dinucleotide in the cytosol. Glycolate dehydrogenase (NAD) (EC 1.1.1.26), encoded by (SAOG_RS12060 or SAOG_RS15465) and (SAOG_RS12060 or SAOG_RS15465).
- glyoxylate + proton + Nicotinamide adenine dinucleotide phosphate - reduced => glycolate + Nicotinamide adenine dinucleotide phosphate in the cytosol. Glycolate Dehydrogenase (NADP) (EC 1.1.1.79), encoded by (SAOG_RS15465 or SAOG_RS12060) and (SAOG_RS12060 or SAOG_RS15465).
- 2-phosphonatoglycolate(3-) + Water => glycolate + hydrogenphosphate in the cytosol. Phosphoglycolate Phosphatase (EC 3.1.3.18), encoded by SAOG_RS12140.

Genes: SAOG_RS12085, SAOG_RS08925, SAOG_RS11945, 553596.3.1709_5.peg, SAOG_RS05435, SAOG_RS08290, SAOG_RS12060, SAOG_RS15465, SAOG_RS12140